Cardiolipin Biosynthesis CL(12:0/i-13:0/18:0/i-18:0) (SMP0193228)

Organism: Homo sapiens
Category: Metabolite Pathway / Metabolic

Summary:
Cardiolipin (CL) is an important component of the inner mitochondrial membrane where it constitutes about 20% of the total lipid composition. It is essential for the optimal function of numerous enzymes that are involved in mitochondrial energy metabolism (Wikipedia). Cardiolipin biosynthesis occurs mainly in the mitochondria, but there also exists an alternative synthesis route for CDP-diacylglycerol that takes place in the endoplasmic reticulum. This second route may supplement this pathway. All membrane-localized enzymes are coloured dark green in the image. First, dihydroxyacetone phosphate (or glycerone phosphate) from glycolysis is used by the cytosolic enzyme glycerol-3-phosphate dehydrogenase [NAD(+)] to synthesize sn-glycerol 3-phosphate. Second, the mitochondrial outer membrane enzyme glycerol-3-phosphate acyltransferase esterifies an acyl-group to the sn-1 position of sn-glycerol 3-phosphate to form 1-acyl-sn-glycerol 3-phosphate (lysophosphatidic acid or LPA). Third, the enzyme 1-acyl-sn-glycerol-3-phosphate acyltransferase converts LPA into phosphatidic acid (PA or 1,2-diacyl-sn-glycerol 3-phosphate) by esterifying an acyl-group to the sn-2 position of the glycerol backbone. PA is then transferred to the inner mitochondrial membrane to continue cardiolipin synthesis. Fourth, magnesium-dependent phosphatidate cytidylyltransferase catalyzes the conversion of PA into CDP-diacylglycerol. Fifth, CDP-diacylglycerol--glycerol-3-phosphate 3-phosphatidyltransferase synthesizes phosphatidylglycerophosphate (PGP). Sixth, phosphatidylglycerophosphatase and protein-tyrosine phosphatase dephosphorylates PGP to form phosphatidylglycerol (PG). Last, cardiolipin synthase catalyzes the synthesis of cardiolipin by transferring a phosphatidyl group from a second CDP-diacylglycerol to PG. It requires a divalent metal cation cofactor.

References:
PMID 16678169, PMID 21173190, PMID 22409430, PMID 16460752, PMID 24549054, PMID 7772607, PMID 14702039, PMID 17974005